One subsystem of Path2Models BMID000000140593, a genome-scale metabolic model of Pusillimonas sp. (strain T7-7): 1 reaction and 1 gene.
The model assigns no subsystems; reactions are grouped by the KEGG pathway of their KEGG reaction, so a group may be only a fragment of its pathway. Arrows are two-way because the pipeline did not curate directions.

- piceatannol <=> trans-resveratrol in the intracellular. R04257 (EC 1.14.-.-), encoded by PT7_0379.

Subsystem: Stilbenoid, diarylheptanoid and gingerol biosynthesis